Fatty acid synthesis in Escherichia coli FDA517
Subsystem of AGORA2 Escherichia coli FDA517, a genome-scale metabolic model of Escherichia coli FDA517, version 2.01. It holds 132 reactions and 13 genes.

reaction | equation | compartment | EC | gene rule | PMID
EAR10M11x: 10-methyl-trans-undec-2-enoyl-ACPNAD+ oxidoreductase (A-specific) | 10-methyl-trans-undec-2-enoyl-ACP + H+ + NADH -> 10-methyl-undecanoyl-ACP + NAD+ | cytosol | 1.3.1.9 | ECFDA517_RS11075 | -
3OAS10M11: 10-methyl-undecanoyl-ACPmalonyl-[acyl-carrier-protein] C-acyltransferase (decarboxylating) | 10-methyl-undecanoyl-ACP + H+ + Malonyl-[acyl-carrier protein] -> 12-methyl-3-oxo-tridecanoyl-ACP + acyl carrier protein + CO2 | cytosol | 2.3.1.41 | (ECFDA517_RS08840 or ECFDA517_RS07900) and ECFDA517_RS08820 | -
3OAR12M13: 12-methyl-3-oxo-tridecanoyl-ACPNADP+ oxidoreductase | 12-methyl-3-oxo-tridecanoyl-ACP + H+ + NADPH <-> 12-methyl-3-hydroxy-tridecanoyl-ACP + NADP+ | cytosol | 1.1.1.100 | ECFDA517_RS07880 or ECFDA517_RS08830 | -
FAS140ACPrev: Fatty-acyl-ACP synthase (n-C14:0ACP), reversed | acyl carrier protein + CO2 + H2O + Myristoyl-ACP (n-C14:0ACP) + 2 NADP+ -> Dodecanoyl-ACP (n-C12:0ACP) + 3 H+ + Malonyl-[acyl-carrier protein] + 2 NADPH | cytosol | - | - | -
3OAS140: 3-oxoacyl-[acyl-carrier-protein] synthase (n-C14:0) | Dodecanoyl-ACP (n-C12:0ACP) + H+ + Malonyl-[acyl-carrier protein] -> 3-Oxotetradecanoyl-[acyl-carrier protein] + acyl carrier protein + CO2 | cytosol | 2.3.1.41 | ((ECFDA517_RS08840 or ECFDA517_RS07900) and ECFDA517_RS08820) or ECFDA517_RS18010 | -
3OAR140: 3-oxoacyl-[acyl-carrier-protein] reductase (n-C14:0) | 3-Oxotetradecanoyl-[acyl-carrier protein] + H+ + NADPH <-> (R)-3-Hydroxytetradecanoyl-[acyl-carrier protein] + NADP+ | cytosol | 1.1.1.100 | ECFDA517_RS07880 or ECFDA517_RS08830 | -
3HAD140: 3-hydroxyacyl-[acyl-carrier-protein] dehydratase (n-C14:0) | (R)-3-Hydroxytetradecanoyl-[acyl-carrier protein] -> H2O + trans-Tetradec-2-enoyl-[acyl-carrier protein] | cytosol | 4.2.1.59 | - | -
EAR140x: enoyl-[acyl-carrier-protein] reductase (NADH) (n-C14:0) | H+ + NADH + trans-Tetradec-2-enoyl-[acyl-carrier protein] -> Myristoyl-ACP (n-C14:0ACP) + NAD+ | cytosol | 1.3.1.9 | ECFDA517_RS11075 | -
3OAS160: 3-oxoacyl-[acyl-carrier-protein] synthase (n-C16:0) | H+ + Malonyl-[acyl-carrier protein] + Myristoyl-ACP (n-C14:0ACP) -> 3-Oxohexadecanoyl-[acyl-carrier protein] + acyl carrier protein + CO2 | cytosol | 2.3.1.41 | (ECFDA517_RS08820 and (ECFDA517_RS07900 or ECFDA517_RS08840)) or ECFDA517_RS18010 | -
3OAR160: 3-oxoacyl-[acyl-carrier-protein] reductase (n-C16:0) | 3-Oxohexadecanoyl-[acyl-carrier protein] + H+ + NADPH <-> R-3-hydroxypalmitoyl-[acyl-carrier protein] + NADP+ | cytosol | 1.1.1.100 | ECFDA517_RS08830 or ECFDA517_RS07880 | -
3HAD160: 3-hydroxyacyl-[acyl-carrier-protein] dehydratase (n-C16:0) | R-3-hydroxypalmitoyl-[acyl-carrier protein] -> H2O + trans-Hexadec-2-enoyl-[acyl-carrier protein] | cytosol | 4.2.1.59 | - | -
EAR160x: enoyl-[acyl-carrier-protein] reductase (NADH) (n-C16:0) | H+ + NADH + trans-Hexadec-2-enoyl-[acyl-carrier protein] -> NAD+ + Palmitoyl-ACP (n-C16:0ACP) | cytosol | 1.3.1.9 | ECFDA517_RS11075 | -
3OAS180: 3-oxoacyl-[acyl-carrier-protein] synthase (n-C18:0) | H+ + Malonyl-[acyl-carrier protein] + Palmitoyl-ACP (n-C16:0ACP) -> 3-Oxooctadecanoyl-[acyl-carrier protein] + acyl carrier protein + CO2 | cytosol | 2.3.1.41 | (ECFDA517_RS08840 or ECFDA517_RS07900) and ECFDA517_RS08820 | -
3OAR180: 3-oxoacyl-[acyl-carrier-protein] reductase (n-C18:0) | 3-Oxooctadecanoyl-[acyl-carrier protein] + H+ + NADPH <-> (R)-3-Hydroxyoctadecanoyl-[acyl-carrier protein] + NADP+ | cytosol | 1.1.1.100 | ECFDA517_RS07880 or ECFDA517_RS08830 | -
3HAD180: 3-hydroxyacyl-[acyl-carrier-protein] dehydratase (n-C18:0) | (R)-3-Hydroxyoctadecanoyl-[acyl-carrier protein] -> H2O + trans-octadec-2-enoyl-[acyl-carrier protein] | cytosol | 4.2.1.59 | - | -
EAR180x: enoyl-[acyl-carrier-protein] reductase (NADH) (n-C18:0) | H+ + NADH + trans-octadec-2-enoyl-[acyl-carrier protein] -> NAD+ + Octadecanoyl-ACP (n-C18:0ACP) | cytosol | 1.3.1.9 | ECFDA517_RS11075 | -
3OAS100: 3-oxoacyl-[acyl-carrier-protein] synthase (n-C10:0) | H+ + Malonyl-[acyl-carrier protein] + Octanoyl-ACP (n-C8:0ACP) -> 3-Oxodecanoyl-[acyl-carrier protein] + acyl carrier protein + CO2 | cytosol | 2.3.1.41 | (ECFDA517_RS08820 and (ECFDA517_RS08840 or ECFDA517_RS07900)) or ECFDA517_RS18010 | -
3OAR100: 3-oxoacyl-[acyl-carrier-protein] reductase (n-C10:0) | 3-Oxodecanoyl-[acyl-carrier protein] + H+ + NADPH <-> (R)-3-Hydroxydecanoyl-[acyl-carrier protein] + NADP+ | cytosol | 1.1.1.100 | ECFDA517_RS07880 or ECFDA517_RS08830 | -
3HAD100: 3-hydroxyacyl-[acyl-carrier-protein] dehydratase (n-C10:0) | (R)-3-Hydroxydecanoyl-[acyl-carrier protein] -> H2O + trans-Dec-2-enoyl-[acyl-carrier protein] | cytosol | 4.2.1.59 | - | -
EAR100x: enoyl-[acyl-carrier-protein] reductase (NADH) (n-C10:0) | H+ + NADH + trans-Dec-2-enoyl-[acyl-carrier protein] -> Decanoyl-ACP (n-C10:0ACP) + NAD+ | cytosol | 1.3.1.9 | ECFDA517_RS11075 | -
3OAS120: 3-oxoacyl-[acyl-carrier-protein] synthase (n-C12:0) | Decanoyl-ACP (n-C10:0ACP) + H+ + Malonyl-[acyl-carrier protein] -> 3-Oxododecanoyl-[acyl-carrier protein] + acyl carrier protein + CO2 | cytosol | 2.3.1.41 | (ECFDA517_RS08820 and (ECFDA517_RS07900 or ECFDA517_RS08840)) or ECFDA517_RS18010 | -
3OAR120: 3-oxoacyl-[acyl-carrier-protein] reductase (n-C12:0) | 3-Oxododecanoyl-[acyl-carrier protein] + H+ + NADPH <-> (R)-3-Hydroxydodecanoyl-[acyl-carrier protein] + NADP+ | cytosol | 1.1.1.100 | ECFDA517_RS08830 or ECFDA517_RS07880 | -
3HAD120: 3-hydroxyacyl-[acyl-carrier-protein] dehydratase (n-C12:0) | (R)-3-Hydroxydodecanoyl-[acyl-carrier protein] -> H2O + trans-Dodec-2-enoyl-[acyl-carrier protein] | cytosol | 4.2.1.59 | - | -
EAR120x: enoyl-[acyl-carrier-protein] reductase (NADH) (n-C12:0) | H+ + NADH + trans-Dodec-2-enoyl-[acyl-carrier protein] -> Dodecanoyl-ACP (n-C12:0ACP) + NAD+ | cytosol | 1.3.1.9 | ECFDA517_RS11075 | -
3OAS10M12: 10-methyl-dodecanoyl-ACPmalonyl-[acyl-carrier-protein] C-acyltransferase (decarboxylating) | 10-methyl-dodecanoyl-ACP + H+ + Malonyl-[acyl-carrier protein] -> 12-methyl-3-oxo-tetra-decanoyl-ACP + acyl carrier protein + CO2 | cytosol | 2.3.1.41 | (ECFDA517_RS08840 or ECFDA517_RS07900) and ECFDA517_RS08820 | -
3OAR12M14: 12-methyl-3-oxo-tetra-decanoyl-ACPNADP+ oxidoreductase | 12-methyl-3-oxo-tetra-decanoyl-ACP + H+ + NADPH <-> 12-methyl-3-hydroxy-tetra-decanoyl-ACP + NADP+ | cytosol | 1.1.1.100 | ECFDA517_RS08830 or ECFDA517_RS07880 | -
3HAD12M14: 12-methyl-3-hydroxy-tetra-decanoyl-ACP hydro-lyase | 12-methyl-3-hydroxy-tetra-decanoyl-ACP -> 12-methyl-trans-tetra-dec-2-enoyl-ACP + H2O | cytosol | 4.2.1.59 | - | -
EAR12M14x: 12-methyl-trans-tetra-dec-2-enoyl-ACPNAD+ oxidoreductase (A-specific) | 12-methyl-trans-tetra-dec-2-enoyl-ACP + H+ + NADH -> 12-methyl-tetra-decanoyl-ACP + NAD+ | cytosol | 1.3.1.9 | ECFDA517_RS11075 | -
3OAS12M14: 12-methyl-tetra-decanoyl-ACPmalonyl-[acyl-carrier-protein] C-acyltransferase (decarboxylating) | 12-methyl-tetra-decanoyl-ACP + H+ + Malonyl-[acyl-carrier protein] -> 14-methyl-3-oxo-hexa-decanoyl-ACP + acyl carrier protein + CO2 | cytosol | 2.3.1.41 | ECFDA517_RS08820 and (ECFDA517_RS07900 or ECFDA517_RS08840) | -
3OAR14M16: 14-methyl-3-oxo-hexa-decanoyl-ACPNADP+ oxidoreductase | 14-methyl-3-oxo-hexa-decanoyl-ACP + H+ + NADPH <-> 14-methyl-3-hydroxy-hexa-decanoyl-ACP + NADP+ | cytosol | 1.1.1.100 | ECFDA517_RS07880 or ECFDA517_RS08830 | -
3HAD14M16: 14-methyl-3-hydroxy-hexa-decanoyl-ACP hydro-lyase | 14-methyl-3-hydroxy-hexa-decanoyl-ACP -> 14-methyl-trans-hexa-dec-2-enoyl-ACP + H2O | cytosol | 4.2.1.59 | - | -
EAR14M16x: 14-methyl-trans-hexa-dec-2-enoyl-ACPNAD+ oxidoreductase (A-specific) | 14-methyl-trans-hexa-dec-2-enoyl-ACP + H+ + NADH -> 14-methyl-hexa-decanoyl-ACP + NAD+ | cytosol | 1.3.1.9 | ECFDA517_RS11075 | -
3OAS11M12: 11-methyl-dodecanoyl-ACPmalonyl-[acyl-carrier-protein] C-acyltransferase (decarboxylating) | 11-methyl-dodecanoyl-ACP + H+ + Malonyl-[acyl-carrier protein] -> 13-methyl-3-oxo-tetra-decanoyl-ACP + acyl carrier protein + CO2 | cytosol | 2.3.1.41 | (ECFDA517_RS08840 or ECFDA517_RS07900) and ECFDA517_RS08820 | -
3OAR13M14: 13-methyl-3-oxo-tetra-decanoyl-ACPNADP+ oxidoreductase | 13-methyl-3-oxo-tetra-decanoyl-ACP + H+ + NADPH <-> 13-methyl-3-hydroxy-tetra-decanoyl-ACP + NADP+ | cytosol | 1.1.1.100 | ECFDA517_RS08830 or ECFDA517_RS07880 | -
3HAD13M14: 13-methyl-3-hydroxy-tetra-decanoyl-ACP hydro-lyase | 13-methyl-3-hydroxy-tetra-decanoyl-ACP -> 13-methyl-trans-tetra-dec-2-enoyl-ACP + H2O | cytosol | 4.2.1.59 | - | -
EAR13M14x: 13-methyl-trans-tetra-dec-2-enoyl-ACPNAD+ oxidoreductase (A-specific) | 13-methyl-trans-tetra-dec-2-enoyl-ACP + H+ + NADH -> 13-methyl-tetra-decanoyl-ACP + NAD+ | cytosol | 1.3.1.9 | ECFDA517_RS11075 | -
3OAS13M14: 13-methyl-tetra-decanoyl-ACPmalonyl-[acyl-carrier-protein] C-acyltransferase (decarboxylating) | 13-methyl-tetra-decanoyl-ACP + H+ + Malonyl-[acyl-carrier protein] -> 15-methyl-3-oxo-hexa-decanoyl-ACP + acyl carrier protein + CO2 | cytosol | 2.3.1.41 | ECFDA517_RS08820 and (ECFDA517_RS07900 or ECFDA517_RS08840) | -
3OAR15M16: 15-methyl-3-oxo-hexa-decanoyl-ACPNADP+ oxidoreductase | 15-methyl-3-oxo-hexa-decanoyl-ACP + H+ + NADPH <-> 15-methyl-3-hydroxy-hexa-decanoyl-ACP + NADP+ | cytosol | 1.1.1.100 | ECFDA517_RS08830 or ECFDA517_RS07880 | -
3HAD15M16: 15-methyl-3-hydroxy-hexa-decanoyl-ACP hydro-lyase | 15-methyl-3-hydroxy-hexa-decanoyl-ACP -> 15-methyl-trans-hexa-dec-2-enoyl-ACP + H2O | cytosol | 4.2.1.59 | - | -
EAR15M16x: 15-methyl-trans-hexa-dec-2-enoyl-ACPNAD+ oxidoreductase (A-specific) | 15-methyl-trans-hexa-dec-2-enoyl-ACP + H+ + NADH -> 15-methyl-hexa-decanoyl-ACP + NAD+ | cytosol | 1.3.1.9 | ECFDA517_RS11075 | -
3OAS12M13: 12-methyl-tridecanoyl-ACPmalonyl-[acyl-carrier-protein] C-acyltransferase (decarboxylating) | 12-methyl-tridecanoyl-ACP + H+ + Malonyl-[acyl-carrier protein] -> 14-methyl-3-oxo-pentadecanoyl-ACP + acyl carrier protein + CO2 | cytosol | 2.3.1.41 | (ECFDA517_RS08840 or ECFDA517_RS07900) and ECFDA517_RS08820 | -
3OAR14M15: 14-methyl-3-oxo-pentadecanoyl-ACPNADP+ oxidoreductase | 14-methyl-3-oxo-pentadecanoyl-ACP + H+ + NADPH <-> 14-methyl-3-hydroxy-pentadecanoyl-ACP + NADP+ | cytosol | 1.1.1.100 | ECFDA517_RS08830 or ECFDA517_RS07880 | -
3OAS2M3: 2-methylpropionyl-ACPmalonyl-[acyl-carrier-protein] C-acyltransferase (decarboxylating) | 2-methylpropionyl-ACP,isobutyryl-ACP + H+ + Malonyl-[acyl-carrier protein] -> 4-methyl-3-oxo-pentanoyl-ACP + acyl carrier protein + CO2 | cytosol | 2.3.1.41 | (ECFDA517_RS08840 or ECFDA517_RS07900) and ECFDA517_RS08820 | -
3OAR4M5: 4-methyl-3-oxo-pentanoyl-ACPNADP+ oxidoreductase | 4-methyl-3-oxo-pentanoyl-ACP + H+ + NADPH <-> 4-methyl-3-hydroxy-pentanoyl-ACP + NADP+ | cytosol | 1.1.1.100 | ECFDA517_RS08830 or ECFDA517_RS07880 | -
3OAS3M4: 3-methylbutanoyl-ACPmalonyl-[acyl-carrier-protein] C-acyltransferase (decarboxylating) | 3-methylbutanoyl-ACP,isovaleryl-ACP + H+ + Malonyl-[acyl-carrier protein] -> 5-methyl-3-oxo-hexanoyl-ACP + acyl carrier protein + CO2 | cytosol | 2.3.1.41 | (ECFDA517_RS07900 or ECFDA517_RS08840) and ECFDA517_RS08820 | -
3OAR5M6: 5-methyl-3-oxo-hexanoyl-ACPNADP+ oxidoreductase | 5-methyl-3-oxo-hexanoyl-ACP + H+ + NADPH <-> 5-methyl-3-hydroxy-hexanoyl-ACP + NADP+ | cytosol | 1.1.1.100 | ECFDA517_RS07880 or ECFDA517_RS08830 | -
3HAD5M6: 5-methyl-3-hydroxy-hexanoyl-ACP hydro-lyase | 5-methyl-3-hydroxy-hexanoyl-ACP -> 5-methyl-trans-hex-2-enoyl-ACP + H2O | cytosol | 4.2.1.59 | - | -
EAR5M6x: 5-methyl-trans-hex-2-enoyl-ACPNAD+ oxidoreductase (A-specific) | 5-methyl-trans-hex-2-enoyl-ACP + H+ + NADH -> 5-methyl-hexanoyl-ACP + NAD+ | cytosol | 1.3.1.9 | ECFDA517_RS11075 | -
3OAS5M6: 5-methyl-hexanoyl-ACPmalonyl-[acyl-carrier-protein] C-acyltransferase (decarboxylating) | 5-methyl-hexanoyl-ACP + H+ + Malonyl-[acyl-carrier protein] -> 7-methyl-3-oxo-octanoyl-ACP + acyl carrier protein + CO2 | cytosol | 2.3.1.41 | ECFDA517_RS08820 and (ECFDA517_RS08840 or ECFDA517_RS07900) | -
3OAR7M8: 7-methyl-3-oxo-octanoyl-ACPNADP+ oxidoreductase | 7-methyl-3-oxo-octanoyl-ACP + H+ + NADPH <-> 7-methyl-3-hydroxy-octanoyl-ACP + NADP+ | cytosol | 1.1.1.100 | ECFDA517_RS08830 or ECFDA517_RS07880 | -
3HAD7M8: 7-methyl-3-hydroxy-octanoyl-ACP hydro-lyase | 7-methyl-3-hydroxy-octanoyl-ACP -> 7-methyl-trans-oct-2-enoyl-ACP + H2O | cytosol | 4.2.1.59 | - | -
EAR7M8x: 7-methyl-trans-oct-2-enoyl-ACPNAD+ oxidoreductase (A-specific) | 7-methyl-trans-oct-2-enoyl-ACP + H+ + NADH -> 7-methyl-octanoyl-ACP + NAD+ | cytosol | 1.3.1.9 | ECFDA517_RS11075 | -
3OAS7M8: 7-methyl-octanoyl-ACPmalonyl-[acyl-carrier-protein] C-acyltransferase (decarboxylating) | 7-methyl-octanoyl-ACP + H+ + Malonyl-[acyl-carrier protein] -> 9-methyl-3-oxo-decanoyl-ACP + acyl carrier protein + CO2 | cytosol | 2.3.1.41 | (ECFDA517_RS08840 or ECFDA517_RS07900) and ECFDA517_RS08820 | -
3OAR9M10: 9-methyl-3-oxo-decanoyl-ACPNADP+ oxidoreductase | 9-methyl-3-oxo-decanoyl-ACP + H+ + NADPH <-> 9-methyl-3-hydroxy-decanoyl-ACP + NADP+ | cytosol | 1.1.1.100 | ECFDA517_RS07880 or ECFDA517_RS08830 | -
3HAD9M10: 9-methyl-3-hydroxy-decanoyl-ACP hydro-lyase | 9-methyl-3-hydroxy-decanoyl-ACP -> 9-methyl-trans-dec-2-enoyl-ACP + H2O | cytosol | 4.2.1.59 | - | -
EAR9M10x: 9-methyl-trans-dec-2-enoyl-ACPNAD+ oxidoreductase (A-specific) | 9-methyl-trans-dec-2-enoyl-ACP + H+ + NADH -> 9-methyl-decanoyl-ACP + NAD+ | cytosol | 1.3.1.9 | ECFDA517_RS11075 | -
3OAS9M10: 9-methyl-decanoyl-ACPmalonyl-[acyl-carrier-protein] C-acyltransferase (decarboxylating) | 9-methyl-decanoyl-ACP + H+ + Malonyl-[acyl-carrier protein] -> 11-methyl-3-oxo-dodecanoyl-ACP + acyl carrier protein + CO2 | cytosol | 2.3.1.41 | (ECFDA517_RS07900 or ECFDA517_RS08840) and ECFDA517_RS08820 | -
3OAR11M12: 11-methyl-3-oxo-dodecanoyl-ACPNADP+ oxidoreductase | 11-methyl-3-oxo-dodecanoyl-ACP + H+ + NADPH <-> 11-methyl-3-hydroxy-dodecanoyl-ACP + NADP+ | cytosol | 1.1.1.100 | ECFDA517_RS07880 or ECFDA517_RS08830 | -
3HAD11M12: 11-methyl-3-hydroxy-dodecanoyl-ACP hydro-lyase | 11-methyl-3-hydroxy-dodecanoyl-ACP -> 11-methyl-trans-dodec-2-enoyl-ACP + H2O | cytosol | 4.2.1.59 | - | -
EAR11M12x: 11-methyl-trans-dodec-2-enoyl-ACPNAD+ oxidoreductase (A-specific) | 11-methyl-trans-dodec-2-enoyl-ACP + H+ + NADH -> 11-methyl-dodecanoyl-ACP + NAD+ | cytosol | 1.3.1.9 | ECFDA517_RS11075 | -
3OAS4M3O6: 4-methyl-3-oxo-hexanoyl-ACPmalonyl-[acyl-carrier-protein] C-acyltransferase (decarboxylating) | 2-methylbutanoyl-ACP,2-methylbutyryl-ACP + H+ + Malonyl-[acyl-carrier protein] -> 4-methyl-3-oxo-hexanoyl-ACP + acyl carrier protein + CO2 | cytosol | 2.3.1.41 | (ECFDA517_RS08840 or ECFDA517_RS07900) and ECFDA517_RS08820 | -
3OAR4M6: 4-methyl-3-oxo-hexanoyl-ACPNADP+ oxidoreductase | 4-methyl-3-oxo-hexanoyl-ACP + H+ + NADPH <-> 4-methyl-3-hydroxy-hexanoyl-ACP + NADP+ | cytosol | 1.1.1.100 | ECFDA517_RS08830 or ECFDA517_RS07880 | -
3HAD4M6: 4-methyl-3-hydroxy-hexanoyl-ACP hydro-lyase | 4-methyl-3-hydroxy-hexanoyl-ACP -> 4-methyl-trans-hex-2-enoyl-ACP + H2O | cytosol | 4.2.1.59 | - | -
EAR4M6x: 4-methyl-trans-hex-2-enoyl-ACPNAD+ oxidoreductase (A-specific) | 4-methyl-trans-hex-2-enoyl-ACP + H+ + NADH -> 4-methyl-hexanoyl-ACP + NAD+ | cytosol | 1.3.1.9 | ECFDA517_RS11075 | -
3OAS4M6: 4-methyl-hexanoyl-ACPmalonyl-[acyl-carrier-protein] C-acyltransferase (decarboxylating) | 4-methyl-hexanoyl-ACP + H+ + Malonyl-[acyl-carrier protein] -> 6-methyl-3-oxo-octanoyl-ACP + acyl carrier protein + CO2 | cytosol | 2.3.1.41 | ECFDA517_RS08820 and (ECFDA517_RS07900 or ECFDA517_RS08840) | -
3OAR6M8: 6-methyl-3-oxo-octanoyl-ACPNADP+ oxidoreductase | 6-methyl-3-oxo-octanoyl-ACP + H+ + NADPH <-> 6-methyl-3-hydroxy-octanoyl-ACP + NADP+ | cytosol | 1.1.1.100 | ECFDA517_RS07880 or ECFDA517_RS08830 | -
3HAD6M8: 6-methyl-3-hydroxy-octanoyl-ACP hydro-lyase | 6-methyl-3-hydroxy-octanoyl-ACP -> 6-methyl-trans-oct-2-enoyl-ACP + H2O | cytosol | 4.2.1.59 | - | -
EAR6M8x: 6-methyl-trans-oct-2-enoyl-ACPNAD+ oxidoreductase (A-specific) | 6-methyl-trans-oct-2-enoyl-ACP + H+ + NADH -> 6-methyl-octanoyl-ACP + NAD+ | cytosol | 1.3.1.9 | ECFDA517_RS11075 | -
3OAS6M8: 6-methyl-octanoyl-ACPmalonyl-[acyl-carrier-protein] C-acyltransferase (decarboxylating) | 6-methyl-octanoyl-ACP + H+ + Malonyl-[acyl-carrier protein] -> 8-methyl-3-oxo-decanoyl-ACP + acyl carrier protein + CO2 | cytosol | 2.3.1.41 | (ECFDA517_RS07900 or ECFDA517_RS08840) and ECFDA517_RS08820 | -
3OAR8M10: 8-methyl-3-oxo-decanoyl-ACPNADP+ oxidoreductase | 8-methyl-3-oxo-decanoyl-ACP + H+ + NADPH <-> 8-methyl-3-hydroxy-decanoyl-ACP + NADP+ | cytosol | 1.1.1.100 | ECFDA517_RS08830 or ECFDA517_RS07880 | -
3HAD8M10: 8-methyl-3-hydroxy-decanoyl-ACP hydro-lyase | 8-methyl-3-hydroxy-decanoyl-ACP -> 8-methyl-trans-dec-2-enoyl-ACP + H2O | cytosol | 4.2.1.59 | - | -
EAR8M10x: 8-methyl-trans-dec-2-enoyl-ACPNAD+ oxidoreductase (A-specific) | 8-methyl-trans-dec-2-enoyl-ACP + H+ + NADH -> 8-methyl-decanoyl-ACP + NAD+ | cytosol | 1.3.1.9 | ECFDA517_RS11075 | -
3OAS8M10: 8-methyl-decanoyl-ACPmalonyl-[acyl-carrier-protein] C-acyltransferase (decarboxylating) | 8-methyl-decanoyl-ACP + H+ + Malonyl-[acyl-carrier protein] -> 10-methyl-3-oxo-dodecanoyl-ACP + acyl carrier protein + CO2 | cytosol | 2.3.1.41 | ECFDA517_RS08820 and (ECFDA517_RS08840 or ECFDA517_RS07900) | -
3OAR10M12: 10-methyl-3-oxo-dodecanoyl-ACPNADP+ oxidoreductase | 10-methyl-3-oxo-dodecanoyl-ACP + H+ + NADPH <-> 10-methyl-3-hydroxy-dodecanoyl-ACP + NADP+ | cytosol | 1.1.1.100 | ECFDA517_RS08830 or ECFDA517_RS07880 | -
3HAD10M12: 10-methyl-3-hydroxy-dodecanoyl-ACP hydro-lyase | 10-methyl-3-hydroxy-dodecanoyl-ACP -> 10-methyl-trans-dodec-2-enoyl-ACP + H2O | cytosol | 4.2.1.59 | - | -
EAR10M12x: 10-methyl-trans-dodec-2-enoyl-ACPNAD+ oxidoreductase (A-specific) | 10-methyl-trans-dodec-2-enoyl-ACP + H+ + NADH -> 10-methyl-dodecanoyl-ACP + NAD+ | cytosol | 1.3.1.9 | ECFDA517_RS11075 | -
3OAS4M5: 4-methyl-pentanoyl-ACPmalonyl-[acyl-carrier-protein] C-acyltransferase (decarboxylating) | 4-methyl-pentanoyl-ACP + H+ + Malonyl-[acyl-carrier protein] -> 6-methyl-3-oxo-heptanoyl-ACP + acyl carrier protein + CO2 | cytosol | 2.3.1.41 | (ECFDA517_RS07900 or ECFDA517_RS08840) and ECFDA517_RS08820 | -
3OAR6M7: 6-methyl-3-oxo-heptanoyl-ACPNADP+ oxidoreductase | 6-methyl-3-oxo-heptanoyl-ACP + H+ + NADPH <-> 6-methyl-3-hydroxy-heptanoyl-ACP + NADP+ | cytosol | 1.1.1.100 | ECFDA517_RS07880 or ECFDA517_RS08830 | -
3OAS60: 3-oxoacyl-[acyl-carrier-protein] synthase (n-C6:0) | Butyryl-ACP (n-C4:0ACP) + H+ + Malonyl-[acyl-carrier protein] -> 3-Oxohexanoyl-[acyl-carrier protein] + acyl carrier protein + CO2 | cytosol | 2.3.1.41 | (ECFDA517_RS08820 and (ECFDA517_RS08840 or ECFDA517_RS07900)) or ECFDA517_RS18010 | -
3OAR60: 3-oxoacyl-[acyl-carrier-protein] reductase (n-C6:0) | 3-Oxohexanoyl-[acyl-carrier protein] + H+ + NADPH <-> (R)-3-Hydroxyhexanoyl-[acyl-carrier protein] + NADP+ | cytosol | 1.1.1.100 | ECFDA517_RS07880 or ECFDA517_RS08830 | -
3HAD60: 3-hydroxyacyl-[acyl-carrier-protein] dehydratase (n-C6:0) | (R)-3-Hydroxyhexanoyl-[acyl-carrier protein] -> H2O + trans-Hex-2-enoyl-[acyl-carrier protein] | cytosol | 4.2.1.59 | - | -
EAR60x: enoyl-[acyl-carrier-protein] reductase (NADH) (n-C6:0) | H+ + NADH + trans-Hex-2-enoyl-[acyl-carrier protein] -> Hexanoyl-ACP (n-C6:0ACP) + NAD+ | cytosol | 1.3.1.9 | ECFDA517_RS11075 | -
3OAS80: 3-oxoacyl-[acyl-carrier-protein] synthase (n-C8:0) | H+ + Hexanoyl-ACP (n-C6:0ACP) + Malonyl-[acyl-carrier protein] -> 3-Oxooctanoyl-[acyl-carrier protein] + acyl carrier protein + CO2 | cytosol | 2.3.1.41 | ((ECFDA517_RS07900 or ECFDA517_RS08840) and ECFDA517_RS08820) or ECFDA517_RS18010 | -
3OAR80: 3-oxoacyl-[acyl-carrier-protein] reductase (n-C8:0) | 3-Oxooctanoyl-[acyl-carrier protein] + H+ + NADPH <-> (R)-3-Hydroxyoctanoyl-[acyl-carrier protein] + NADP+ | cytosol | 1.1.1.100 | ECFDA517_RS07880 or ECFDA517_RS08830 | -
3HAD80: 3-hydroxyacyl-[acyl-carrier-protein] dehydratase (n-C8:0) | (R)-3-Hydroxyoctanoyl-[acyl-carrier protein] -> H2O + trans-Oct-2-enoyl-[acyl-carrier protein] | cytosol | 4.2.1.59 | - | -
EAR80x: enoyl-[acyl-carrier-protein] reductase (NADH) (n-C8:0) | H+ + NADH + trans-Oct-2-enoyl-[acyl-carrier protein] -> NAD+ + Octanoyl-ACP (n-C8:0ACP) | cytosol | 1.3.1.9 | ECFDA517_RS11075 | -
3OAS6M7: 6-methyl-heptanoyl-ACPmalonyl-[acyl-carrier-protein] C-acyltransferase (decarboxylating) | 6-methyl-heptanoyl-ACP + H+ + Malonyl-[acyl-carrier protein] -> 8-methyl-3-oxo-nonanoyl-ACP + acyl carrier protein + CO2 | cytosol | 2.3.1.41 | ECFDA517_RS08820 and (ECFDA517_RS08840 or ECFDA517_RS07900) | -
3OAR8M9: 8-methyl-3-oxo-nonanoyl-ACPNADP+ oxidoreductase | 8-methyl-3-oxo-nonanoyl-ACP + H+ + NADPH <-> 8-methyl-3-hydroxy-nonanoyl-ACP + NADP+ | cytosol | 1.1.1.100 | ECFDA517_RS07880 or ECFDA517_RS08830 | -
3OAS8M9: 8-methyl-nonanoyl-ACPmalonyl-[acyl-carrier-protein] C-acyltransferase (decarboxylating) | 8-methyl-nonanoyl-ACP + H+ + Malonyl-[acyl-carrier protein] -> 10-methyl-3-oxo-undecanoyl-ACP + acyl carrier protein + CO2 | cytosol | 2.3.1.41 | ECFDA517_RS08820 and (ECFDA517_RS07900 or ECFDA517_RS08840) | -
3OAR10M11: 10-methyl-3-oxo-undecanoyl-ACPNADP+ oxidoreductase | 10-methyl-3-oxo-undecanoyl-ACP + H+ + NADPH <-> 10-methyl-3-hydroxy-undecanoyl-ACP + NADP+ | cytosol | 1.1.1.100 | ECFDA517_RS07880 or ECFDA517_RS08830 | -
KAS14: beta-ketoacyl-ACP synthase | Acetyl-ACP + H+ + Malonyl-[acyl-carrier protein] -> acyl carrier protein + Acetoacetyl-ACP + CO2 | cytosol | 2.3.1.41 | ((ECFDA517_RS08840 or ECFDA517_RS07900) and ECFDA517_RS08820) or ECFDA517_RS18010 | -
3OAR40: 3-oxoacyl-[acyl-carrier-protein] reductase (n-C4:0) | Acetoacetyl-ACP + H+ + NADPH <-> (3R)-3-Hydroxyacyl-[acyl-carrier protein] + NADP+ | cytosol | 1.1.1.100 | ECFDA517_RS08830 or ECFDA517_RS07880 | -
3HAD40: 3-hydroxyacyl-[acyl-carrier-protein] dehydratase (n-C4:0) | (3R)-3-Hydroxyacyl-[acyl-carrier protein] -> But-2-enoyl-[acyl-carrier protein] + H2O | cytosol | 4.2.1.59 | - | -
EAR40x: enoyl-[acyl-carrier-protein] reductase (NADH) (n-C4:0) | But-2-enoyl-[acyl-carrier protein] + H+ + NADH -> Butyryl-ACP (n-C4:0ACP) + NAD+ | cytosol | 1.3.1.9 | ECFDA517_RS11075 | -
EAR12M13x: 12-methyl-trans-tridec-2-enoyl-ACPNAD+ oxidoreductase (A-specific) | 12-methyl-trans-tridec-2-enoyl-ACP + H+ + NADH -> 12-methyl-tridecanoyl-ACP + NAD+ | cytosol | 1.3.1.9 | ECFDA517_RS11075 | -
EAR14M15x: 14-methyl-trans-pentadec-2-enoyl-ACPNAD+ oxidoreductase (A-specific) | 14-methyl-trans-pentadec-2-enoyl-ACP + H+ + NADH -> 14-methyl-pentadecanoyl-ACP + NAD+ | cytosol | 1.3.1.9 | ECFDA517_RS11075 | -
EAR4M5x: 4-methyl-trans-pent-2-enoyl-ACPNAD+ oxidoreductase (A-specific) | 4-methyl-trans-pent-2-enoyl-ACP + H+ + NADH -> 4-methyl-pentanoyl-ACP + NAD+ | cytosol | 1.3.1.9 | ECFDA517_RS11075 | -
EAR6M7x: 6-methyl-trans-hept-2-enoyl-ACPNAD+ oxidoreductase (A-specific) | 6-methyl-trans-hept-2-enoyl-ACP + H+ + NADH -> 6-methyl-heptanoyl-ACP + NAD+ | cytosol | 1.3.1.9 | ECFDA517_RS11075 | -
EAR8M9x: 8-methyl-trans-non-2-enoyl-ACPNAD+ oxidoreductase (A-specific) | 8-methyl-trans-non-2-enoyl-ACP + H+ + NADH -> 8-methyl-nonanoyl-ACP + NAD+ | cytosol | 1.3.1.9 | ECFDA517_RS11075 | -
ECOAH12: 3-hydroxyacyl-CoA dehydratase (3-hydroxyisobutyryl-CoA) | 2-Methylprop-2-enoyl-CoA + H2O -> (S)-3-Hydroxyisobutyryl-CoA | cytosol | 4.2.1.17 | ECFDA517_RS26615 or ECFDA517_RS18190 | -
ECOAH9: 2-Methylprop-2-enoyl-CoA (2-Methylbut-2-enoyl-CoA) | 2-methylcrotonoyl-CoA(4-) + H2O <-> (2S,3S)-3-hydroxy-2-methylbutanoyl-CoA(4-) | cytosol | 4.2.1.17 | ECFDA517_RS26615 or ECFDA517_RS18190 | -
HACD9: 3-hydroxyacyl-CoA dehydrogenase (2-Methylacetoacetyl-CoA) | (2S,3S)-3-hydroxy-2-methylbutanoyl-CoA(4-) + NAD+ <-> 2-methylacetoacetyl-CoA(4-) + H+ + NADH | cytosol | 1.1.1.35 | (unknown gene and (ECFDA517_RS18190 or ECFDA517_RS26615)) or (ECFDA517_RS18190 or ECFDA517_RS26615) | -
FACOAL140i: Fatty-Acid- Coenzyme A Ligase (Tetradecanoate) | ATP + CoA + tetradecanoate (n-C14:0) -> AMP + Diphosphate + Tetradecanoyl-CoA (n-C14:0CoA) | cytosol | 6.2.1.3 | ECFDA517_RS14210 or WP_000954308.1 | -
FACOAL160i: C160 Fatty Acid Activation | ATP + CoA + Hexadecanoate (n-C16:0) -> AMP + Palmitoyl-CoA (n-C16:0CoA) + Diphosphate | cytosol | 6.2.1.3 | WP_000954308.1 or ECFDA517_RS14210 | -
FACOAL161: Fatty-Acid- Coenzyme A Ligase (Hexadecenoate) | ATP + CoA + Hexadecenoate (n-C16:1) <-> AMP + Hexadecenoyl-CoA (n-C16:1CoA) + Diphosphate | cytosol | - | ECFDA517_RS14210 or WP_000954308.1 | -
FACOAL180i: C180 Fatty Acid Activation | ATP + CoA + octadecanoate (n-C18:0) -> AMP + Diphosphate + Stearoyl-CoA (n-C18:0CoA) | cytosol | 6.2.1.3 | ECFDA517_RS14210 or WP_000954308.1 | -
FACOAL181i: C181 Fatty Acid Activation | ATP + CoA + octadecenoate (n-C18:1) -> AMP + Octadecenoyl-CoA (n-C18:1CoA) + Diphosphate | cytosol | 6.2.1.3 | WP_000954308.1 or ECFDA517_RS14210 | -
FACOALAI15: fatty-acid--CoA ligase (ANTEISO15) | ATP + CoA + Fatty acid (Anteiso-C15:0) <-> fa4coa,Anteiso-C15:0 CoA Anteisopentadecanoyl-CoA + AMP + Diphosphate | cytosol | 6.2.1.3 | ECFDA517_RS14210 or WP_000954308.1 | -
FACOALAI17: fatty-acid--CoA ligase (ANTEISO17) | ATP + CoA + Fatty acid (Anteiso-C17:0) <-> fa12coa,Anteiso-C17:0 CoA Anteisoheptadecanoyl-CoA + AMP + Diphosphate | cytosol | 6.2.1.3 | ECFDA517_RS14210 or WP_000954308.1 | -
FACOALI14: fatty-acid--CoA ligase (ISO14) | ATP + CoA + Fatty acid (Iso-C14:0) <-> AMP + fa1coa,Iso-C14:0 CoA Isotetradecanoyl-CoA + Diphosphate | cytosol | 6.2.1.3 | ECFDA517_RS14210 or WP_000954308.1 | -
FACOALI15: fatty-acid--CoA ligase (ISO15) | ATP + CoA + Fatty acid (Iso-C15:0) <-> AMP + fa3coa,Iso-C15:0 CoA Isopentadecanoyl-CoA + Diphosphate | cytosol | 6.2.1.3 | WP_000954308.1 or ECFDA517_RS14210 | -
FACOALI16: fatty-acid--CoA ligase (ISO16) | ATP + CoA + Fatty acid (iso-C16:0) <-> AMP + fa6coa,Iso-C16:0 CoA Isohexadecanoyl-CoA + Diphosphate | cytosol | 6.2.1.3 | WP_000954308.1 or ECFDA517_RS14210 | -
FACOALI17: fatty-acid--CoA ligase (ISO17) | ATP + CoA + Fatty acid (Iso-C17:0) <-> AMP + fa11coa, Iso-C17:0 CoA Isoheptadecanoyl-CoA + Diphosphate | cytosol | 6.2.1.3 | WP_000954308.1 or ECFDA517_RS14210 | -
HACD1: 3-hydroxyacyl-CoA dehydrogenase (acetoacetyl-CoA) | Acetoacetyl-CoA + H+ + NADH <-> (S)-3-hydroxybutanoyl-CoA(4-) + NAD+ | cytosol | 1.1.1.35 | (unknown gene and (ECFDA517_RS18190 or ECFDA517_RS26615)) or (ECFDA517_RS18190 or ECFDA517_RS26615) | -
ECOAH1: 3-hydroxyacyl-CoA dehydratase (3-hydroxybutanoyl-CoA) | (S)-3-hydroxybutanoyl-CoA(4-) <-> crotonoyl-CoA(4-) + H2O | cytosol | 4.2.1.17 | ECFDA517_RS26615 or ECFDA517_RS18190 | -
HACD2: 3-hydroxyacyl-CoA dehydrogenase (3-oxohexanoyl-CoA) | 3-Oxohexanoyl-CoA + H+ + NADH <-> (S)-3-Hydroxyhexanoyl-CoA + NAD+ | cytosol | 1.1.1.35 | ((ECFDA517_RS18190 or ECFDA517_RS26615) and unknown gene) or (ECFDA517_RS18190 or ECFDA517_RS26615) | -
HACD3: 3-hydroxyacyl-CoA dehydrogenase (3-oxooctanoyl-CoA) | 3-Oxooctanoyl-CoA + H+ + NADH <-> (S)-3-Hydroxyoctanoyl-CoA + NAD+ | cytosol | 1.1.1.35 | (unknown gene and (ECFDA517_RS26615 or ECFDA517_RS18190)) or (ECFDA517_RS26615 or ECFDA517_RS18190) | -
ECOAH3: 3-hydroxyacyl-CoA dehydratase (3-hydroxyoctanoyl-CoA) | (S)-3-Hydroxyoctanoyl-CoA <-> H2O + trans-Oct-2-enoyl-CoA | cytosol | 4.2.1.17 | ECFDA517_RS26615 or ECFDA517_RS18190 | -
HACD4: 3-hydroxyacyl-CoA dehydrogenase (3-oxodecanoyl-CoA) | 3-Oxodecanoyl-CoA + H+ + NADH <-> (S)-3-Hydroxydecanoyl-CoA + NAD+ | cytosol | 1.1.1.35 | ((ECFDA517_RS18190 or ECFDA517_RS26615) and unknown gene) or (ECFDA517_RS26615 or ECFDA517_RS18190) | -
ECOAH4: 3-hydroxyacyl-CoA dehydratase (3-hydroxydecanoyl-CoA) | (S)-3-Hydroxydecanoyl-CoA <-> trans-Dec-2-enoyl-CoA + H2O | cytosol | 4.2.1.17 | ECFDA517_RS26615 or ECFDA517_RS18190 | -
HACD5: 3-hydroxyacyl-CoA dehydrogenase (3-oxododecanoyl-CoA) | 3-Oxododecanoyl-CoA + H+ + NADH <-> (S)-3-Hydroxydodecanoyl-CoA + NAD+ | cytosol | 1.1.1.35 | (unknown gene and (ECFDA517_RS26615 or ECFDA517_RS18190)) or (ECFDA517_RS26615 or ECFDA517_RS18190) | -
ECOAH5: 3-hydroxyacyl-CoA dehydratase (3-hydroxydodecanoyl-CoA) | (S)-3-Hydroxydodecanoyl-CoA <-> trans-Dodec-2-enoyl-CoA + H2O | cytosol | 4.2.1.17 | ECFDA517_RS26615 or ECFDA517_RS18190 | -
HACD6: 3-hydroxyacyl-CoA dehydrogenase (3-oxotetradecanoyl-CoA) | 3-Oxotetradecanoyl-CoA + H+ + NADH <-> (S)-3-Hydroxytetradecanoyl-CoA + NAD+ | cytosol | 1.1.1.35 | (unknown gene and (ECFDA517_RS26615 or ECFDA517_RS18190)) or (ECFDA517_RS26615 or ECFDA517_RS18190) | -
ECOAH6: 3-hydroxyacyl-CoA dehydratase (3-hydroxytetradecanoyl-CoA) | (S)-3-Hydroxytetradecanoyl-CoA <-> H2O + trans-Tetradec-2-enoyl-CoA | cytosol | 4.2.1.17 | ECFDA517_RS26615 or ECFDA517_RS18190 | -
HACD7: 3-hydroxyacyl-CoA dehydrogenase (3-oxohexadecanoyl-CoA) | 3-oxopalmitoyl-CoA(4-) + H+ + NADH <-> (S)-3-Hydroxyhexadecanoyl-CoA + NAD+ | cytosol | 1.1.1.35 | (unknown gene and (ECFDA517_RS26615 or ECFDA517_RS18190)) or (ECFDA517_RS26615 or ECFDA517_RS18190) | -
ECOAH7: 3-hydroxyacyl-CoA dehydratase (3-hydroxyhexadecanoyl-CoA) | (S)-3-Hydroxyhexadecanoyl-CoA <-> H2O + trans-Hexadec-2-enoyl-CoA | cytosol | 4.2.1.17 | ECFDA517_RS18190 or ECFDA517_RS26615 | -
HADPCOADH3: 3-hydroxyadipyl-CoA dehydrogenase (NADH) | (3S)-3-Hydroxyadipyl-CoA + NAD+ -> H+ + NADH + 3-Oxoadipyl-CoA | cytosol | 1.1.1.35 | ((ECFDA517_RS18190 or ECFDA517_RS26615) and unknown gene) or (ECFDA517_RS26615 or ECFDA517_RS18190) | -
RE0578C: Palmitoyl Coenzyme A Hydrolase | docosanoylcoa + H2O <-> CoA + Behenic acid + H+ | cytosol | - | ECFDA517_RS17170 or ECFDA517_RS03365 | -
RE0579C: Palmitoyl Coenzyme A Hydrolase | H2O + tetracosanoyl-CoA (n-C24:0CoA) <-> CoA + H+ + lignocerate | cytosol | 3.1.2.2 | ECFDA517_RS03365 or ECFDA517_RS17170 | -
RE3237C: RE3237 | H2O + nervonyl coenzyme A <-> CoA + H+ + nervonate | cytosol | - | ECFDA517_RS17170 or ECFDA517_RS03365 | -
RE3238C: RE3238 | 11-cis-eicosenoyl-CoA + H2O <-> Eicosenoic acid + CoA + H+ | cytosol | - | ECFDA517_RS17170 or ECFDA517_RS03365 | -
RE3239C: RE3239 | cis-13-docosenoyl-CoA + H2O <-> CoA + docosenoic acid (C22:1) + H+ | cytosol | - | ECFDA517_RS17170 or ECFDA517_RS03365 | -